A KEGG organism pathway
Organism: Acidithiobacillus ferriphilus (Prokaryotes > Bacteria > other Pseudomonadota > Acidithiobacillus)
Projected from a reference pathway through KEGG orthologs, so not all of it need apply to this organism.

Reactions:
Phenol => 4-Hydroxybenzoate. 4-Hydroxybenzoate <=> Phenol + CO2 (R01238, EC 4.1.1.61). Catalysed by flavin prenyltransferase: K1Y48_01175.
1-Hydroxymethylnaphthalene => 1-Naphthaldehyde. 1-Hydroxymethylnaphthalene + NAD+ <=> 1-Naphthaldehyde + NADH + H+ (R06917, EC 1.1.1.1). Catalysed by S-(hydroxymethyl)glutathione dehydrogenase / alcohol dehydrogenase: K1Y48_09510.
(2-Naphthyl)methanol => 2-Naphthaldehyde. (2-Naphthyl)methanol + NAD+ <=> 2-Naphthaldehyde + NADH + H+ (R06927, EC 1.1.1.1). Catalysed by S-(hydroxymethyl)glutathione dehydrogenase / alcohol dehydrogenase: K1Y48_09510.

The pathway described above: Degradation of aromatic compounds - Acidithiobacillus ferriphilus
KEGG pathway afp01220
Class: Pathway map

Microorganisms are known to be capable of degrading diverse chemical substances including man-made chemicals in the environment that are mostly aromatic compounds. This diagram illustrates combination patterns of reaction modules for biodegradation of aromatic compounds, consisting of three main types of ring dihydroxylation modules, followed by meta- or ortho-cleavage modules, together with an optional preprocessing module for converting methyl group to carboxyl group on the aromatic ring.
